One subsystem of EMBL GEMs Butyricicoccus pullicaecorum 1 2, a genome-scale metabolic model of Butyricicoccus pullicaecorum 1 2: 94 reactions and 71 genes.
The model file names no subsystems; reactions are grouped by the subsystem or pathway that their identifiers have in BiGG, VMH, KEGG or MetaCyc, so a group may be only a fragment of its pathway.

reaction | equation | compartment | EC | gene rule | PMID
4-aminobenzoate synthase | 4-amino-4-deoxychorismate => 4-Aminobenzoate + H+ + Pyruvate | cytosol | 4.1.3.38 | WP_016146610.1 | -
1-deoxy-D-xylulose 5-phosphate synthase | Glyceraldehyde 3-phosphate + H+ + Pyruvate => CO2 + 1-deoxy-D-xylulose 5-phosphate | cytosol | 2.2.1.7 | WP_040332684.1 | -
1-deoxy-D-xylulose reductoisomerase | 1-deoxy-D-xylulose 5-phosphate + H+ + NADPH => 2-C-methyl-D-erythritol 4-phosphate + NADP+ | cytosol | 1.1.1.267 | WP_016147101.1 | -
2-C-methyl-D-erythritol 4-phosphate cytidylyltransferase | 2-C-methyl-D-erythritol 4-phosphate + CTP + H+ => 4-(cytidine 5'-diphospho)-2-C-methyl-D-erythritol + Diphosphate | cytosol | 2.7.7.60 | WP_016146677.1 | -
4-(cytidine 5'-diphospho)-2-C-methyl-D-erythritol kinase | 4-(cytidine 5'-diphospho)-2-C-methyl-D-erythritol + ATP => 2-phospho-4-(cytidine 5'-diphospho)-2-C-methyl-D-erythritol + ADP + H+ | cytosol | 2.7.1.148 | WP_016146408.1 | -
2-C-methyl-D-erythritol 2,4-cyclodiphosphate synthase | 2-phospho-4-(cytidine 5'-diphospho)-2-C-methyl-D-erythritol => 2-C-methyl-D-erythritol 2,4-cyclodiphosphate + CMP | cytosol | 4.6.1.12 | WP_016146676.1 | -
2C-methyl-D-erythritol 2,4 cyclodiphosphate dehydratase | 2-C-methyl-D-erythritol 2,4-cyclodiphosphate + NADH => 1-hydroxy-2-methyl-2-(E)-butenyl 4-diphosphate + H2O + NAD+ | cytosol | - | ispG [WP_016147099_1] or WP_016147388.1 | -
1-hydroxy-2-methyl-2-(E)-butenyl 4-diphosphate reductase (dmpp) | H+ + 1-hydroxy-2-methyl-2-(E)-butenyl 4-diphosphate + NADH => Dimethylallyl diphosphate + H2O + NAD+ | cytosol | 1.17.1.2 | WP_016146277.1 | -
Dimethylallyltranstransferase | Dimethylallyl diphosphate + Isopentenyl diphosphate => Geranyl diphosphate + Diphosphate | cytosol | 2.5.1.1 | WP_016146829.1 | -
Geranyltranstransferase | Geranyl diphosphate + Isopentenyl diphosphate => Farnesyl diphosphate + Diphosphate | cytosol | 2.5.1.10 | WP_016146829.1 | -
Octaprenyl pyrophosphate synthase | Farnesyl diphosphate + 5 Isopentenyl diphosphate => All-trans-Octaprenyl diphosphate + 5 Diphosphate | cytosol | 2.5.1.90 | - | -
1,4-dihydroxy-2-naphthoate octaprenyltransferase | 1,4-Dihydroxy-2-naphthoate + H+ + All-trans-Octaprenyl diphosphate => 2-Demethylmenaquinol 8 + CO2 + Diphosphate | cytosol | 2.5.1.74 | - | -
S-adenosylmethione:2-demthylmenaquinole methyltransferase (menaquinone 8) | 2-Demethylmenaquinol 8 + S-Adenosyl-L-methionine => S-Adenosyl-L-homocysteine + H+ + Menaquinol 8 | cytosol | 2.1.1.163 | - | -
Undecaprenyl diphosphate synthase | Farnesyl diphosphate + 8 Isopentenyl diphosphate => 8 Diphosphate + Undecaprenyl diphosphate | cytosol | 2.5.1, 2.5.1.31, 2.5.1. | WP_016147103.1 | -
Isopentenyl-diphosphate D-isomerase | Isopentenyl diphosphate <=> Dimethylallyl diphosphate | cytosol | 5.3.3.2 | WP_016147744.1 | -
1-hydroxy-2-methyl-2-(E)-butenyl 4-diphosphate reductase (ipdp) | H+ + 1-hydroxy-2-methyl-2-(E)-butenyl 4-diphosphate + NADH => H2O + Isopentenyl diphosphate + NAD+ | cytosol | 1.17.1.2 | WP_016146277.1 | -
Pyridoxine 5'-phosphate synthase | 1-deoxy-D-xylulose 5-phosphate + NAD+ + O-Phospho-4-hydroxy-L-threonine => CO2 + H+ + 2 H2O + NADH + Pyridoxine 5'-phosphate + Phosphate | cytosol | - | B5F17_RS06775 [WP_016149068_1] | -
Pyridoxine 5'-phosphate oxidase | O2 + Pyridoxine 5'-phosphate => Hydrogen peroxide + Pyridoxal 5'-phosphate | cytosol | 1.4.3.5 | WP_078689092.1 | -
D-alanine transaminase | D-Alanine + Pyridoxal 5'-phosphate => Pyridoxamine 5'-phosphate + Pyruvate | cytosol | - | WP_016148120.1 | -
Hypothetical enyme | H2O + Pyridoxamine 5'-phosphate => Phosphate + Pyridoxamine | cytosol | 3.1.3.74 | WP_016147448.1 or WP_016148659.1 | -
Pyridoxamine kinase | ATP + Pyridoxamine => ADP + H+ + Pyridoxamine 5'-phosphate | cytosol | 2.7.1.35 | WP_078689238.1 | -
Pyridoxamine 5'-phosphate oxidase | H2O + O2 + Pyridoxamine 5'-phosphate => Hydrogen peroxide + Ammonium + Pyridoxal 5'-phosphate | cytosol | 1.4.3.5 | WP_078689092.1 | -
Alanine transaminase | L-Alanine + Pyridoxal 5'-phosphate => Pyridoxamine 5'-phosphate + Pyruvate | cytosol | - | WP_016148120.1 | -
Pyridoxal 5-phosphate phosphatase | H2O + Pyridoxal 5'-phosphate => Phosphate + Pyridoxal | cytosol | 3.1.3.74 | WP_016146920.1 or WP_016147448.1 or WP_016148659.1 or B5F17_RS04985 [WP_016148898_1] or WP_016149194.1 or WP_078689242.1 | -
Pyridoxal kinase | ATP + Pyridoxal => ADP + H+ + Pyridoxal 5'-phosphate | cytosol | 2.7.1.35 | WP_078689238.1 | -
Pyridoxine 5-phosphate phosphatase | H2O + Pyridoxine 5'-phosphate => Phosphate + Pyridoxine | cytosol | 3.1.3.74 | WP_016146920.1 or WP_016147448.1 or WP_016148659.1 | -
Pyridoxine kinase | ATP + Pyridoxine => ADP + H+ + Pyridoxine 5'-phosphate | cytosol | 2.7.1.35 | WP_078689238.1 | -
Thiazole phosphate synthesis | ATP + L-Cysteine + 1-deoxy-D-xylulose 5-phosphate + L-Tyrosine => 4-Methyl-5-(2-phosphoethyl)-thiazole + L-Alanine + AMP + CO2 + H+ + H2O + Diphosphate + 4-Hydroxy-benzyl alcohol | cytosol | - | WP_016146960.1 or B5F17_RS09300 [WP_016147108_1] or (thiI [WP_016146372_1] and WP_016147107.1) | -
Thiamine-phosphate diphosphorylase | 2-Methyl-4-amino-5-hydroxymethylpyrimidine diphosphate + 4-Methyl-5-(2-phosphoethyl)-thiazole + H+ => Diphosphate + Thiamin monophosphate | cytosol | 2.5.1.3 | WP_016147110.1 or WP_016147816.1 or WP_016147818.1 | -
Thiamine-phosphate kinase | ATP + Thiamin monophosphate => ADP + Thiamine diphosphate | cytosol | 2.7.4.16 | - | -
Acidphosphatase | 2 H2O + Thiamine diphosphate => H+ + 2 Phosphate + Thiamin | cytosol | 3.1.3.2 | - | -
Biotin synthase | Dethiobiotin + 2 Sulfur <=> Biotin + Hydrogen sulfide | cytosol | 2.8.1.6 | WP_051113164.1 | -
Biotin synthase | S-Adenosyl-L-methionine + Dethiobiotin + Sulfur => Biotin + 5'-Deoxyadenosine + H+ + L-Methionine | cytosol | 2.8.1.6 | WP_016147994.1 | -
5'-deoxyadenosine nuclosidase | 5'-Deoxyadenosine + H2O => 5'-deoxyribose + Adenine | cytosol | - | - | -
3,4-Dihydroxy-2-butanone-4-phosphate synthase | D-Ribulose 5-phosphate => 3,4-dihydroxy-2-butanone 4-phosphate + Formate + H+ | cytosol | 4.1.99.12 | WP_016149270.1 | -
Riboflavin synthase | 4-(1-D-Ribitylamino)-5-aminouracil + 3,4-dihydroxy-2-butanone 4-phosphate => 6,7-Dimethyl-8-(1-D-ribityl)lumazine + 2 H2O + Phosphate | cytosol | 2.5.1.78 | ribH [WP_016149269_1] or (ribH [WP_016149269_1] and WP_016149271.1) | -
Riboflavin synthase | 2 6,7-Dimethyl-8-(1-D-ribityl)lumazine => 4-(1-D-Ribitylamino)-5-aminouracil + Riboflavin | cytosol | 2.5.1.9 | ribH [WP_016149269_1] or (ribH [WP_016149269_1] and WP_016149271.1) | -
Riboflavin kinase | ATP + Riboflavin => ADP + FMN + H+ | cytosol | 2.7.1.26 | WP_016148749.1 | -
FMN adenylyltransferase | ATP + FMN + H+ => FAD + Diphosphate | cytosol | 2.7.7.2 | WP_016148749.1 | -
FMN reductase | FMN + H+ + NADH => Reduced FMN + NAD+ | cytosol | 1.5.1.42 | WP_016149245.1 | -
Dihydrofolate synthase | ATP + Dihydropteroate + L-Glutamate => ADP + 7,8-Dihydrofolate + H+ + Phosphate | cytosol | 6.3.2.17 | WP_078689142.1 | -
Dihydrofolate reductase | 7,8-Dihydrofolate + H+ + NADPH <=> NADP+ + 5,6,7,8-Tetrahydrofolate | cytosol | 1.5.1.3 | - | -
1,4-dihydroxy-2-napthoyl-CoA synthase | H+ + O-Succinylbenzoyl-CoA => 1,4-dihydroxy-2-napthoyl-CoA + H2O | cytosol | - | - | -
1,4-dihydroxy-2-napthoyl-CoA thioesterase | 1,4-dihydroxy-2-napthoyl-CoA + H2O => CoA + 1,4-Dihydroxy-2-naphthoate + H+ | cytosol | - | WP_016146341.1 | -
Erythrose 4-phosphate dehydrogenase | D-Erythrose 4-phosphate + H2O + NAD+ <=> 4-Phospho-D-erythronate + 2 H+ + NADH | cytosol | 1.2.1.72 | WP_016147793.1 | -
Erythronate 4-phosphate (4per) dehydrogenase | 4-Phospho-D-erythronate + NAD+ <=> H+ + NADH + 2-Oxo-3-hydroxy-4-phosphobutanoate | cytosol | 1.1.1.290 | - | -
O-Phospho-4-hydroxy-L-threonine:2-oxoglutarate aminotransferase | L-Glutamate + 2-Oxo-3-hydroxy-4-phosphobutanoate <=> 2-Oxoglutarate + O-Phospho-4-hydroxy-L-threonine | cytosol | 2.6.1.52 | serC [WP_016147540_1] | -
4-Hydroxy-L-threonine synthase | H2O + O-Phospho-4-hydroxy-L-threonine => 4-Hydroxy-L-threonine + Phosphate | cytosol | 4.2.3.1 | WP_016146905.1 | -
4-Hydroxy-L-threonine kinase | 4-Hydroxy-L-threonine + ATP => ADP + H+ + O-Phospho-4-hydroxy-L-threonine | cytosol | 2.7.1 | - | -
GDP diphosphokinase | ATP + GDP => AMP + H+ + Guanosine 3',5'-bis(diphosphate) | cytosol | 2.7.6.5 | WP_016147876.1 | -
Guanosine-3',5'-bis(diphosphate) 3'-diphosphatase | H2O + Guanosine 3',5'-bis(diphosphate) => GDP + Diphosphate | cytosol | 3.1.7.2 | WP_016147876.1 | -
GTP cyclohydrolase I | GTP + H2O => 2-Amino-4-hydroxy-6-(erythro-1,2,3-trihydroxypropyl)dihydropteridine triphosphate + Formate + H+ | cytosol | 3.5.4.16 | - | -
Dihydroneopterin triphosphate pyrophosphatase | 2-Amino-4-hydroxy-6-(erythro-1,2,3-trihydroxypropyl)dihydropteridine triphosphate + H2O => Dihydroneopterin monophosphate + H+ + Diphosphate | cytosol | 3.6.1.67 | WP_016146379.1 or WP_016147083.1 | -
Dihydroneopterin monophosphate dephosphorylase | Dihydroneopterin monophosphate + H2O => Dihydroneopterin + Phosphate | cytosol | 3.6.1.- | WP_016147083.1 | -
GTP cyclohydrolase II (25drapp) | GTP + 3 H2O => 2,5-Diamino-6-(ribosylamino)-4-(3H)-pyrimidinone 5'-phosphate + Formate + 2 H+ + Diphosphate | cytosol | 3.5.4.25 | WP_016149270.1 | -
Diaminohydroxyphosphoribosylaminopryrimidine deaminase (25drapp) | 2,5-Diamino-6-(ribosylamino)-4-(3H)-pyrimidinone 5'-phosphate + H+ + H2O => 5-Amino-6-(5'-phosphoribosylamino)uracil + Ammonium | cytosol | 3.5.4.26 | WP_016149272.1 | -
5-amino-6-(5-phosphoribosylamino)uracil reductase | 5-Amino-6-(5'-phosphoribosylamino)uracil + H+ + NADPH => 5-Amino-6-(5'-phosphoribitylamino)uracil + NADP+ | cytosol | 1.1.1.193 | WP_016149272.1 | -
Pyrimidine phosphatase | 5-Amino-6-(5'-phosphoribitylamino)uracil + H2O => 4-(1-D-Ribitylamino)-5-aminouracil + Phosphate | cytosol | 3.1.3.- | - | -
GTP diphosphokinase | ATP + GTP => AMP + Guanosine 3'-diphosphate 5'-triphosphate + H+ | cytosol | 2.7.6.5 | WP_016147876.1 or WP_016148147.1 | -
Guanosine 3'-diphosphate 5'-triphosphate 3'-diphosphatase | Guanosine 3'-diphosphate 5'-triphosphate + H2O => GTP + Diphosphate | cytosol | 3.1.7.2 | WP_016147876.1 | -
Hydroxyethylthiazole kinase | 4-Methyl-5-(2-hydroxyethyl)-thiazole + ATP => 4-Methyl-5-(2-phosphoethyl)-thiazole + ADP + H+ | cytosol | 2.7.1.50 | WP_016148186.1 | -
Hydroxymethylpyrimidine kinase (ATP) | 4-Amino-5-hydroxymethyl-2-methylpyrimidine + ATP => 4-Amino-2-methyl-5-phosphomethylpyrimidine + ADP + H+ | cytosol | 2.7.1.49 | WP_016147816.1 or WP_078689238.1 | -
Phosphomethylpyrimidine kinase | 4-Amino-2-methyl-5-phosphomethylpyrimidine + ATP => 2-Methyl-4-amino-5-hydroxymethylpyrimidine diphosphate + ADP | cytosol | 2.7.4.7 | WP_016147816.1 | -
2-Methyl-4-amino-5-hydroxymethylpyrimidine diphosphatase | 2-Methyl-4-amino-5-hydroxymethylpyrimidine diphosphate + H2O => 4-Amino-2-methyl-5-phosphomethylpyrimidine + H+ + Phosphate | cytosol | - | WP_016149194.1 | -
3-methyl-2-oxobutanoate hydroxymethyltransferase | 3-Methyl-2-oxobutanoate + H2O + 5,10-Methylenetetrahydrofolate => 2-Dehydropantoate + 5,6,7,8-Tetrahydrofolate | cytosol | 2.1.2.11 | - | -
2-dehydropantoate 2-reductase | 2-Dehydropantoate + H+ + NADPH => NADP+ + (R)-Pantoate | cytosol | 1.1.1.169 | WP_016147749.1 or WP_016148083.1 | -
Pantothenate synthase | Beta-Alanine + ATP + (R)-Pantoate => AMP + H+ + (R)-Pantothenate + Diphosphate | cytosol | 6.3.2.1 | WP_016146275.1 | -
Pantothenate kinase | ATP + (R)-Pantothenate => D-4'-Phosphopantothenate + ADP + H+ | cytosol | 2.7.1.33 | WP_016148123.1 | -
Phosphopantothenate-cysteine ligase | D-4'-Phosphopantothenate + CTP + L-Cysteine => N-((R)-4-Phosphopantothenoyl)-L-cysteine + CMP + H+ + Diphosphate | cytosol | 6.3.2.5 | WP_016146662.1 | -
Phosphopantothenoylcysteine decarboxylase | N-((R)-4-Phosphopantothenoyl)-L-cysteine + H+ => CO2 + Pantetheine 4'-phosphate | cytosol | 4.1.1.36 | WP_016146662.1 | -
Pantetheine-phosphate adenylyltransferase | ATP + H+ + Pantetheine 4'-phosphate => Dephospho-CoA + Diphosphate | cytosol | 2.7.7.3 | coaD [WP_016148674_1] | -
Dephospho-CoA kinase | ATP + Dephospho-CoA => ADP + CoA + H+ | cytosol | 2.7.1.24 | WP_016148925.1 | -
NAD diphosphatase | H2O + NAD+ => AMP + 2 H+ + NMN | cytosol | 3.6.1.9 | WP_016146279.1 | -
Nicotinamide-nucleotide amidase | H2O + NMN => Ammonium + Nicotinate D-ribonucleotide | cytosol | 3.5.1.42 | - | -
NAD kinase | ATP + NAD+ => ADP + H+ + NADP+ | cytosol | 2.7.1.23 | WP_016146825.1 | -
NAD synthase (nh3) | ATP + Deamino-NAD+ + Ammonium => AMP + H+ + NAD+ + Diphosphate | cytosol | 6.3.1.5 | WP_016148831.1 | -
Nicotinamidase | H2O + Nicotinamide => Nicotinate + Ammonium | cytosol | 3.5.1.19 | WP_016146720.1 | -
Biotin synthase | [2Fe-2S] iron-sulfur cluster + S-Adenosyl-L-methionine + Dethiobiotin => [2Fe-1S] desulfurated iron-sulfur cluster + Biotin + 5'-Deoxyadenosine + H+ + L-Methionine | cytosol | - | WP_016147994.1 | -
ISC [2Fe-2S] regeneration | [2Fe-1S] desulfurated iron-sulfur cluster + IscS with bound sulfur + IscU scaffold protein => 4 H+ + IscS sulfur acceptor protein + IscU with bound [2Fe-2S] cluster | cytosol | - | (WP_016146371.1 and WP_016148694.1) or (WP_016148693.1 and WP_016148694.1) | -
ISC Cysteine desulfuration | L-Cysteine + IscS sulfur acceptor protein => L-Alanine + IscS with bound sulfur | cytosol | - | WP_016146371.1 or WP_016148693.1 | -
ISC [2Fe-2S] Transfer | 4 H+ + IscU with bound [2Fe-2S] cluster => [2Fe-2S] iron-sulfur cluster + IscU scaffold protein | cytosol | - | (WP_016146371.1 and WP_016148694.1) or (WP_016148693.1 and WP_016148694.1) | -
Coproporphyrinogen oxidase (O2 required) | Coproporphyrinogen III + 2 H+ + O2 => 2 CO2 + 2 H2O + Protoporphyrinogen IX | cytosol | 1.3.3.3 | hemZ [WP_016148144_1] or WP_040332526.1 | -
Protoporphyrinogen oxidase (aerobic) | 1.5 O2 + Protoporphyrinogen IX => 3 H2O + Protoporphyrin | cytosol | 1.3.3.4 | WP_078689251.1 | -
Ferrochelatase | Fe2+ + Protoporphyrin => 2 H+ + Protoheme | cytosol | 4.99.1.1 | - | -
Oxygen Independent coproporphyrinogen-III oxidase | 2 S-Adenosyl-L-methionine + Coproporphyrinogen III => 2 CO2 + 2 5'-Deoxyadenosine + 2 L-Methionine + Protoporphyrinogen IX | cytosol | 1.3.99.22 | WP_040332526.1 | -
Iron-sulfur cluster damage (peroxide, spontaneous) | 2 [4Fe-4S] iron-sulfur cluster + 2 H+ + Hydrogen peroxide => 2 [3Fe-4S] damaged iron-sulfur cluster + 2 Fe3+ + 2 H2O | cytosol | - | none (spontaneous) | -
Iron-sulfur cluster repair | [3Fe-4S] damaged iron-sulfur cluster + Fe2+ => [4Fe-4S] iron-sulfur cluster | cytosol | - | - | -
Glutamate-1-semialdehyde aminotransferase | L-Glutamate 1-semialdehyde <=> 5-Amino-4-oxopentanoate | cytosol | 5.4.3.8 | WP_016146755.1 | -
Porphobilinogen synthase | 2 5-Amino-4-oxopentanoate => H+ + 2 H2O + Porphobilinogen | cytosol | 4.2.1.24 | WP_016146756.1 | -
Hydroxymethylbilane synthase | H2O + 4 Porphobilinogen => Hydroxymethylbilane + 4 Ammonium | cytosol | 4.3.1.8 | WP_016146758.1 | -
Uroporphyrinogen-III synthase | Hydroxymethylbilane => H2O + Uroporphyrinogen III | cytosol | 4.2.1.75 | WP_016146757.1 | -
Uroporphyrinogen decarboxylase (uroporphyrinogen III) | 4 H+ + Uroporphyrinogen III => 4 CO2 + Coproporphyrinogen III | cytosol | 4.1.1.37 | - | -
Glutamyl-tRNA reductase | L-Glutamyl-tRNA(Glu) + H+ + NADPH => L-Glutamate 1-semialdehyde + NADP+ + TRNA (Glu) | cytosol | 1.2.1.70 | WP_016146761.1 | -
Glutamyl-tRNA synthetase | ATP + L-Glutamate + TRNA (Glu) => AMP + L-Glutamyl-tRNA(Glu) + Diphosphate | cytosol | 6.1.1.24 | WP_016146293.1 or WP_016148365.1 | -

Genes: WP_016149194.1, WP_016146905.1, WP_016146610.1, WP_016148120.1, WP_016149272.1, WP_051113164.1, WP_016147994.1, WP_016146408.1, hemZ, WP_040332526.1, WP_016149270.1, WP_078689142.1, WP_016146341.1, WP_016146829.1, WP_016146277.1, WP_016147083.1, WP_016146379.1, WP_016148925.1, WP_016147749.1, WP_016148083.1, WP_016147101.1, WP_040332684.1, WP_016147793.1, WP_016148749.1, WP_016149245.1, WP_016146755.1, WP_016147876.1, WP_016146761.1, WP_016146293.1, WP_016148365.1, WP_016148147.1, WP_016148186.1, WP_016146758.1, WP_016147816.1, WP_078689238.1, WP_016147448.1, WP_016148659.1, WP_016146371.1, WP_016148694.1, WP_016148693.1, WP_016147744.1, ispG, WP_016147388.1, WP_016146676.1, WP_016146677.1, WP_016146279.1, WP_016146825.1, WP_016148831.1, WP_016146720.1, serC, WP_016146275.1, WP_078689092.1, B5F17_RS06775, WP_016146920.1, WP_016148123.1, WP_016146756.1, WP_016146662.1, WP_078689251.1, coaD, B5F17_RS04985, WP_078689242.1, ribH, WP_016149271.1, WP_016146960.1, B5F17_RS09300, thiI, WP_016147107.1, WP_016147110.1, WP_016147818.1, WP_016147103.1, WP_016146757.1

Subsystem: Cofactor and Prosthetic Group Biosynthesis